Lipopolysaccharide biosynthesis in Empedobacter brevis NBRC 14943 = ATCC 43319
Subsystem of 1218108.3 (emmamglass/ProbioticsAndWomensHealth), a genome-scale metabolic model of Empedobacter brevis NBRC 14943 = ATCC 43319. It holds 13 reactions and 20 genes.
The model file names no subsystems; reactions are grouped by the subsystem or pathway that their identifiers have in BiGG, VMH, KEGG or MetaCyc, so a group may be only a fragment of its pathway.
The model names genes by KEGG entries, such as ebv:F0358_04370. These are probably homologs, not this organism's own genes.

1. Udp-2,3-Diacylglucosamine Pyrophosphatase, EC 3.6.1.54
   UDP-2,3-bis(3-hydroxytetradecanoyl)glucosamine + H2O → UMP + Lipid X + 2 H+  (cytosol)
   Genes: ebv:F0358_04370 or buy:D8S85_15065

2. Udp-2,3-Bis(3-Hydroxytetradecanoyl)Glucosamine:2,3-Bis-(3-Hydroxytetradecanoyl)-Alpha-D-Glucosaminyl-1-Phosphate 2,3-Bis(3-Hydroxytetradecanoyl)-Glucosaminyltransferase, EC 2.4.1.182
   UDP-2,3-bis(3-hydroxytetradecanoyl)glucosamine + Lipid X ⇌ Lipid A disaccharide + UDP  (cytosol)
   Genes: ebv:F0358_05395 or bacc:BRDCF_p905

3. Lipid-A 4'-Kinase, EC 2.7.1.130
   Lipid A disaccharide + ATP ⇌ Lipid IV(A) + ADP + H+  (cytosol)
   Genes: ebv:F0358_11385

4. Cmp-3-Deoxy-D-Manno-Oct-2-Ulosonate:Lipid Iva 3-Deoxy-D-Manno-Oct-2-Ulosonate Transferase, EC 2.4.99.12
   CMP-KDO + Lipid IV(A) ⇌ KDO-lipid IV(A) + CMP + H+  (cytosol)
   Genes: ebv:F0358_08115 or hhl:Halha_2401

5. Atp:(Kdo)-Lipid Iva 3-Deoxy-Alpha-D-Manno-Oct-2-Ulopyranose 4-Phosphotransferase, EC 2.7.1.166
   KDO-lipid IV(A) + ATP ⇌ 4-O-Phospho-alpha-Kdo-(2->6)-lipid IVA + ADP + H+  (cytosol)
   Genes: pca:Pcar_1269

6. Cmp-3-Deoxy-D-Manno-Oct-2-Ulosonate:(Kdo)-Lipid Iva 3-Deoxy-D-Manno-Oct-2-Ulosonate Transferase, EC 2.4.99.13
   CMP-KDO + KDO-lipid IV(A) ⇌ kdo2-lipid iva + CMP + H+  (cytosol)
   Genes: ebv:F0358_08115 or hhl:Halha_2401

7. LAUROYLACYLTRAN-RXN, EC 2.3.1.-, 2.3.1.241
   kdo2-lipid iva + Dodecanoyl-ACP ⇌ Lauroyl-KDO2-lipid IV(A) + ACP  (cytosol)
   Genes: geo:Geob_1904 or ebv:F0358_02410

8. (3R)-3-Hydroxymyristoyl-[Acyl-Carrier Protein]:Udp-3-O-[(3R)-3-Hydroxymyristoyl]-Alpha-D-Glucosamine N-Acetyltransferase, EC 2.3.1.191
   UDP-2,3-bis(3-hydroxytetradecanoyl)glucosamine + ACP ⇌ UDP-3-O-(beta-hydroxymyristoyl)-D-glucosamine + HMA  (cytosol)
   Genes: ebv:F0358_00115 or ebv:F0358_11525

9. LpxC deacetylase, EC 3.5.1.108
   UDP-3-O-(beta-hydroxymyristoyl)-N-acetylglucosamine + H2O ⇌ UDP-3-O-(beta-hydroxymyristoyl)-D-glucosamine + Acetate  (cytosol)
   Genes: ebv:F0358_11530 or bpo:BP951000_0642

10. (R)-3-Hydroxytetradecanoly-[Acyl-Carrier-Protein]:Udp-N-Acetyl-Glucosamine 3-O-(3-Hydroxytetradecanoyl)Transferase, EC 2.3.1.129
   UDP-N-acetylglucosamine + H+ + HMA ⇌ UDP-3-O-(beta-hydroxymyristoyl)-N-acetylglucosamine + ACP  (cytosol)
   Genes: ebv:F0358_11535 or coz:A3Q34_03270

11. 2-Dehydro-3-deoxy-D-octonate-8-phosphate, EC 2.5.1.55, 4.1.2.16
   H2O + Phosphoenolpyruvate + D-Arabinose5-phosphate → Phosphate + 3-Deoxy-D-manno-octulosonate8-phosphate  (cytosol)
   Genes: ebv:F0358_07875

12. 3-Deoxy-Manno-Octulosonate-8-Phosphatase, EC 3.1.3.45
   3-Deoxy-D-manno-octulosonate8-phosphate + H2O → Phosphate + KDO  (cytosol)
   Genes: ebv:F0358_02965

13. CTP:3-deoxy-D-manno-octulosonate cytidylyltransferase, EC 2.7.7.38
   KDO + CTP → CMP-KDO + PPi + H+  (cytosol)
   Genes: ebv:F0358_07350 or lyj:FKV23_08795

Genes: ebv:F0358_04370, buy:D8S85_15065, ebv:F0358_11385, ebv:F0358_07350, lyj:FKV23_08795, geo:Geob_1904, ebv:F0358_02410, pca:Pcar_1269, ebv:F0358_11530, bpo:BP951000_0642, ebv:F0358_00115, ebv:F0358_11525, ebv:F0358_05395, bacc:BRDCF_p905, ebv:F0358_11535, coz:A3Q34_03270, ebv:F0358_02965, ebv:F0358_08115, hhl:Halha_2401, ebv:F0358_07875